Organism: Saccharomyces cerevisiae S288C
Source: YMDB

## Proteins
Probable 1-acyl-sn-glycerol-3-phosphate acyltransferase (SLC1, YDL052C, P33333); Glycerol-3-phosphate O-acyltransferase 1 (GPT1, YBL011W, P32784); Glycerol-3-phosphate O-acyltransferase 2 (GPT2, YKR067W, P36148); Lysophospholipid acyltransferase (ALE1, YOR175C, Q08548); CDP-diacylglycerol--glycerol-3-phosphate 3-phosphatidyltransferase (PGS1, YCL004W, P25578); Phosphatidate cytidylyltransferase (CDS1, YBR029C, P38221); Cardiolipin synthase (CRD1, YDL142C, Q07560); Lipase 5 (TGL5, YOR081C, Q12043); Lipase 4 (TGL4, YKR089C, P36165); Phosphatidylglycerophosphatase GEP4, mitochondrial (GEP4, YHR100C, P38812); Taz1p (N1NWI7); Cld1p (N1P9W4); Mitochondrial distribution and morphology protein 35 (MDM35, YKL053C-A, O60200); Mitochondrial distribution and morphology protein 10 (MDM10, YAL010C, P18409); Maintenance of mitochondrial morphology protein 1 (MMM1, YLL006W, P41800); Mitochondrial distribution and morphology protein 34 (MDM34, YGL219C, P53083); Phosphatidate cytidylyltransferase, mitochondrial (TAM41, YGR046W, P53230); Protein UPS1, mitochondrial (UPS1, YLR193C, Q05776); Lysophosphatidic acid:oleoyl-CoA acyltransferase 1 (LOA1, YPR139C, Q06508); Mitochondrial distribution and morphology protein 12 (MDM12, YOL009C, Q92328)

## Metabolites
Coenzyme A; Glycerol 3-phosphate; Pyrophosphate; LPA(16:0/0:0); Cytidine triphosphate; Palmityl-CoA; Dihydroxyacetone phosphate; Cytidine monophosphate; NADPH; NADP; hexadec-2-enoyl-CoA; palmitoyl-CoA; hydron; water; phosphate; PA(16:0/16:1(9Z)); CL(12:0/15:1(9Z)/15:1(11Z)/24:1(9Z)); 1-MLCL(0:0/16:0/16:0/16:0); 2-MLCL(16:0/16:0/16:0/0:0); CDP-DG(12:0/15:1(9Z)); CDP-DG(15:1(11Z)/24:1(9Z)); PA(12:0/15:1(9Z)); PGP(16:0/16:0); PG(16:0/16:0); Glycerone phosphate

## Reactions of these enzymes among the pathway's metabolites
1. PA(12:0/15:1(9Z)) + Hydrogen Ion + Cytidine triphosphate => Pyrophosphate + CDP-DG(12:0/15:1(9Z)); enzyme: Phosphatidate cytidylyltransferase (CDS1), Phosphatidate cytidylyltransferase, mitochondrial (TAM41)
2. CDP-DG(12:0/15:1(9Z)) + Glycerol 3-phosphate => PGP(16:0/16:0) + Hydrogen Ion + Cytidine monophosphate; enzyme: CDP-diacylglycerol--glycerol-3-phosphate 3-phosphatidyltransferase (PGS1)
3. PGP(16:0/16:0) + water => phosphate + PG(16:0/16:0); enzyme: Phosphatidylglycerophosphatase GEP4, mitochondrial (GEP4)
4. PG(16:0/16:0) + CDP-DG(15:1(11Z)/24:1(9Z)) => Cytidine monophosphate + Hydrogen Ion + CL(12:0/15:1(9Z)/15:1(11Z)/24:1(9Z)); enzyme: Cardiolipin synthase (CRD1)
5. CL(12:0/15:1(9Z)/15:1(11Z)/24:1(9Z)) => 1-MLCL(0:0/16:0/16:0/16:0); enzyme: Cld1p (N1P9W4)
6. 2-MLCL(16:0/16:0/16:0/0:0) => CL(12:0/15:1(9Z)/15:1(11Z)/24:1(9Z)); enzyme: Taz1p (N1NWI7)

Pathway: Cardiolipin Biosynthesis CL(12:0/15:1(9Z)/15:1(11Z)/24:1(9Z)) (PW007053)